One subsystem of Model Exported from COBRA Toolbox (emilpaulitz/PCM), a genome-scale metabolic model of an organism or community that the file does not name: 5 reactions and 1 gene.

- H2O, water + H+, proton + 3-Ureidopropionate → beta-Alanine + CO2, carbon dioxide + Ammonia in the chloroplast. 3-ureidopropanoate amidohydrolase, no gene assigned. Evidence and GPR from Uniprot or BRENDA
- Nicotinamide adenine dinucleotide phosphate + 5,6-Dihydrouracil → Nicotinamide adenine dinucleotide phosphate - reduced + H+, proton + Uracil in the chloroplast. 5,6-Dihydrouracil:NADP+ oxidoreductase, encoded by ATYo_0_3G26940.
- Nicotinamide adenine dinucleotide phosphate - reduced + H+, proton + Uracil → Nicotinamide adenine dinucleotide phosphate + 5,6-Dihydrouracil in the chloroplast. 5,6-Dihydrouracil:NADP+ oxidoreductase (reversible), encoded by ATYo_0_3G26940.
- H2O, water + 5,6-Dihydrouracil → 3-Ureidopropionate in the chloroplast. 5,6-dihydrouracil amidohydrolase, no gene assigned. Evidence and GPR from Uniprot or BRENDA
- 3-Ureidopropionate → H2O, water + 5,6-Dihydrouracil in the chloroplast. 5,6-dihydrouracil amidohydrolase (reversible), no gene assigned. Evidence and GPR from Uniprot or BRENDA

Subsystem: MetaCyc:uracil degradation I (reductive)